Alanine, aspartate and glutamate metabolism in Saccharomyces cerevisiae S288C
Subsystem of The Consensus Genome-Scale Metabolic Model of Yeast (hongzhonglu/digital_cell_course), a genome-scale metabolic model of Saccharomyces cerevisiae S288C. It holds 8 reactions and 9 genes.

reaction | equation | compartment | EC | gene rule | PMID
4-aminobutyrate transaminase | 2-oxoglutarate + gamma-aminobutyrate -> L-glutamate + succinic semialdehyde | cytoplasm | 2.6.1.19 | UGA1 | 10590462
aspartate transaminase | 2-oxoglutarate + L-aspartate <-> L-glutamate + oxaloacetate | cytoplasm | 2.6.1.1 | AAT2 | 1859361
glutamine synthetase | ammonium + ATP + L-glutamate -> ADP + H+ + L-glutamine + phosphate | cytoplasm | 6.3.1.2 | GLN1 | 9611819
asparagine synthase (glutamine-hydrolysing) | ATP + H2O + L-aspartate + L-glutamine -> AMP + diphosphate + H+ + L-asparagine + L-glutamate | cytoplasm | 6.3.5.4 | ASN2 or ASN1 | 9881155
L-Alanine:2-oxoglutarate aminotransferase | 2-oxoglutarate + L-alanine <-> L-glutamate + pyruvate | cytoplasm | 2.6.1.2 | ALT2 | -
succinate-semialdehyde dehydrogenase (NADP) | H2O + NADP(+) + succinic semialdehyde -> 2 H+ + NADPH + succinate | cytoplasm | 1.2.1.16 | UGA2 | 11031268
aspartate transaminase | 2-oxoglutarate + L-aspartate <-> L-glutamate + oxaloacetate | peroxisome | 2.6.1.1 | AAT2 | 9288922
glutamate dehydrogenase (NADP) | 2-oxoglutarate + ammonium + H+ + NADPH -> H2O + L-glutamate + NADP(+) | cytoplasm | 1.4.1.4 | GDH3 or GDH1 | -

Genes: UGA1, ASN2, ASN1, AAT2, GDH3, GDH1, GLN1, UGA2, ALT2